Leaf187 (apachecolab/GEM-Generation-Pipeline): G (part 1 of 4)
Organism: an organism or community that the file does not name
654 reactions and 337 genes.

1. 1,2 diacylglycerol transport via flipping (periplasm to cytoplasm, n-C16:0)
   1,2-Diacyl-sn-glycerol (dihexadecanoyl, n-C16:0) [periplasm] => 1,2-Diacyl-sn-glycerol (dihexadecanoyl, n-C16:0) [cytosol]
   MetaNetX MNXR94678

2. 1,3-propanediol dehydrogenase
   3-Hydroxypropanal + H+ + Nicotinamide adenine dinucleotide phosphate - reduced <=> 1,3-Propanediol + Nicotinamide adenine dinucleotide phosphate  (cytosol)
   Genes: WP_023469114.1
   MetaNetX MNXR123302

3. 1,3-propanediol dehydrogenase
   H+ + L-Lactaldehyde + Nicotinamide adenine dinucleotide phosphate - reduced <=> 1,3-Propanediol + Nicotinamide adenine dinucleotide phosphate  (cytosol)
   Genes: WP_023469114.1
   MetaNetX MNXR153794

4. 2 5 diketo D gluconate transport via diffusion  extracellular to periplasm
   2,5-diketo-D-gluconate [extracellular space] <=> 2,5-diketo-D-gluconate [periplasm]
   MetaNetX MNXR156319

5. 2 5 diketo D gluconate transport via proton symport  reversible  periplasm
   2,5-diketo-D-gluconate [periplasm] + H+ [periplasm] => 2,5-diketo-D-gluconate [cytosol] + H+ [cytosol]
   MetaNetX MNXR153845

6. 2-Dehydro-L-gulonate reductase to gluconate (NADPH)
   2-Dehydro-L-gulonate + H+ + Nicotinamide adenine dinucleotide phosphate - reduced => D-Gluconate + Nicotinamide adenine dinucleotide phosphate  (cytosol)
   MetaNetX MNXR94786

7. 5-keto-D-gluconate 5-reductase
   D-Gluconate + Nicotinamide adenine dinucleotide <=> 5-Dehydro-D-gluconate + H+ + Nicotinamide adenine dinucleotide - reduced  (cytosol)
   Genes: WP_055968351.1
   KEGG R01738; MetaNetX MNXR107148

8. 5-Dehydro-D-gluconate transport (transport mechanism unknown - evidence from biolog data)
   5-Dehydro-D-gluconate [extracellular space] <=> 5-Dehydro-D-gluconate [cytosol]
   MetaNetX MNXR95067

9. 2  hydroxymethyl phenol transport inout via proton symport
   2 Hydroxymethyl phenol [extracellular space] + H+ [extracellular space] <=> 2 Hydroxymethyl phenol [cytosol] + H+ [cytosol]
   MetaNetX MNXR94804

10. 2 Phosphoglycolate transport inout via proton symport
   2-Phosphoglycolate [extracellular space] + H+ [extracellular space] <=> 2-Phosphoglycolate [cytosol] + H+ [cytosol]
   MetaNetX MNXR94822

11. 2 succinyl 6 hydroxy 2 4 cyclohexadiene 1 carboxylate synthase, EC 2.2.1.9, 2.5.1.64, 4.1.1.71, 4.1.3.-, 4.2.99.20
   2-Oxoglutarate + H+ + Isochorismate <=> 2-Succinyl-6-hydroxy-2,4-cyclohexadiene-1-carboxylate + CO_2 + Pyruvate  (cytosol)
   Genes: WP_055966685.1
   MetaNetX MNXR151575

12. Phosphoribosylaminoimidazole carboxylase  ATP dependent
   5-amino-1-(5-phospho-D-ribosyl)imidazole + ATP + CO_2 + H_2O => 5-amino-1-(5-phospho-D-ribosyl)imidazole-4-carboxylate + ADP + 2 H+ + Phosphate  (cytosol)
   Genes: WP_023467065.1 and WP_035398971.1
   MetaNetX MNXR136160

13. C4HP
   3-(4-Hydroxyphenyl)pyruvate + H+ <=> 4-Hydroxyphenylacetaldehyde + CO_2  (cytosol)
   KEGG R03341; MetaNetX MNXR108106

14. Aldehyde dehydrogenase  4 hydroxyphenylacetaldehyde  NAD, EC 1.2.1.53
   4-Hydroxyphenylacetaldehyde + H_2O + Nicotinamide adenine dinucleotide <=> 4-Hydroxyphenylacetate + 2 H+ + Nicotinamide adenine dinucleotide - reduced  (cytosol)
   Genes: WP_035398803.1 or WP_055970164.1
   KEGG R02695; MetaNetX MNXR95004

15. 4 hydroxyphenylacetate 3 monooxygenase FADH2, EC 1.14.14.9
   4-Hydroxyphenylacetate + Flavin adenine dinucleotide reduced + O_2 => 3-4-Dihydroxyphenylacetate + Flavin adenine dinucleotide oxidized + H_2O  (cytosol)
   MetaNetX MNXR95018

16. 2-Methyl-4-amino-5-hydroxymethylpyrimidine diphosphatase
   2-Methyl-4-amino-5-hydroxymethylpyrimidine diphosphate + H_2O => 4-Amino-2-methyl-5-phosphomethylpyrimidine + H+ + Phosphate  (cytosol)
   Genes: WP_023467358.1 or WP_053452455.1 or WP_055968426.1
   MetaNetX MNXR94806

17. 3  nucleotidase  3  AMP, EC 3.1.3.6
   3 AMP + H_2O <=> Adenosine + Phosphate  (cytosol)
   Genes: WP_055967379.1
   Rhea 27898, 27899; KEGG R01562; MetaNetX MNXR190452

18. 3  nucleotidase  3  UMP, EC 3.1.3.6
   3 UMP + H_2O <=> Phosphate + Uridine  (cytosol)
   Genes: WP_055967379.1
   Rhea 27890, 27891; KEGG R01877; MetaNetX MNXR190448

19. 3  nucleotidase  3  cMP, EC 3.1.3.6
   3 CMP + H_2O <=> Cytidine + Phosphate  (cytosol)
   Genes: WP_055967379.1
   Rhea 27894, 27895; KEGG R02370; MetaNetX MNXR190450

20. 3  nucleotidase  guanosine 3  phosphate, EC 3.1.3.6
   Guanosine 3 phosphate + H_2O <=> Guanosine + Phosphate  (cytosol)
   Genes: WP_055967379.1
   Rhea 27862, 27863; KEGG R02148; MetaNetX MNXR190454

21. Tripeptide (LalaDgluMdap) transport via ABC system (periplasm)
   L-alanine-D-glutamate-meso-2,6-diaminoheptanedioate [periplasm] + ATP [cytosol] + H_2O [cytosol] => L-alanine-D-glutamate-meso-2,6-diaminoheptanedioate [cytosol] + ADP [cytosol] + H+ [cytosol] + Phosphate [cytosol]
   Genes: WP_029342826.1 or WP_055966670.1 or WP_055968194.1
   MetaNetX MNXR191809

22. L-alanyl-gamma-D-glutamyl-meso-diaminopimelate hydrolase
   L-alanine-D-glutamate-meso-2,6-diaminoheptanedioate + H_2O => Meso-2,6-Diaminoheptanedioate + L-alanine-D-glutamate  (cytosol)
   MetaNetX MNXR191128

23. L-alanyl-gamma-glutamate epimerase, EC 5.1.1.20
   L-alanine-D-glutamate <=> L-alanine-L-glutamate  (cytosol)
   Rhea 28394, 28395; KEGG R10938; MetaNetX MNXR95690

24. UDP-N-acetylmuramate:L-alanyl-gamma-D-glutamyl-meso-diaminopimelate ligase
   L-alanine-D-glutamate-meso-2,6-diaminoheptanedioate + ATP + UDP-N-acetylmuramate => ADP + H+ + Phosphate + UDP-N-acetylmuramoyl-L-alanyl-D-gamma-glutamyl-meso-2,6-diaminopimelate  (cytosol)
   KEGG R10901; MetaNetX MNXR140928

25. 4-Aminobutyraldehyde:NAD+ oxidoreductase, EC 1.2.1.3
   4-Aminobutanal + H_2O + Nicotinamide adenine dinucleotide phosphate <=> 4-Aminobutanoate + 2 H+ + Nicotinamide adenine dinucleotide phosphate - reduced  (cytosol)
   Genes: WP_055968451.1
   Rhea 30803, 30804; KEGG R01986; MetaNetX MNXR94991

26. A4GA
   4-Aminobutanoate + Glyoxylate => Glycine + Succinic semialdehyde  (cytosol)
   KEGG R10179; MetaNetX MNXR113545

27. Aminopeptidase
   Gly asp L + H_2O <=> L-Aspartate + Glycine  (cytosol)
   Genes: WP_023467576.1
   MetaNetX MNXR154646

28. 2 keto 4 methylthiobutyrate transamination
   2-keto-4-methylthiobutyrate + L-Aspartate => L-Methionine + Oxaloacetate  (cytosol)
   Genes: WP_035396120.1
   MetaNetX MNXR105129

29. Aminopeptidase
   Gly-Met + H_2O <=> Glycine + L-Methionine  (cytosol)
   Genes: WP_023467576.1
   MetaNetX MNXR154657

30. Aminopeptidase
   Gly-Gln + H_2O <=> L-Glutamine + Glycine  (cytosol)
   Genes: WP_023467576.1
   MetaNetX MNXR154653

31. Aminopeptidase
   Ala-Gln + H_2O <=> L-Alanine + L-Glutamine  (cytosol)
   Genes: WP_023467576.1
   MetaNetX MNXR154647

32. Aminopeptidase
   Ala-L-Thr-L + H_2O <=> L-Alanine + L-Threonine  (cytosol)
   Genes: WP_023467576.1
   MetaNetX MNXR154652

33. Aminopeptidase
   L-alanylglycine + H_2O <=> L-Alanine + Glycine  (cytosol)
   Genes: WP_023467576.1
   MetaNetX MNXR154654

34. Aminopeptidase
   Ala-Leu + H_2O <=> L-Alanine + L-Leucine  (cytosol)
   Genes: WP_023467576.1
   MetaNetX MNXR154655

35. Aminopeptidase
   Ala-His + H_2O <=> L-Alanine + L-Histidine  (cytosol)
   Genes: WP_023467576.1
   MetaNetX MNXR154656

36. Cysteine desulfurase
   L-Cysteine <=> L-Alanine + Sulfur  (cytosol)
   Genes: WP_023468940.1
   MetaNetX MNXR138195

37. Biomass reaction
   0.000223 10-Formyltetrahydrofolate + 0.513689 L-Alanine + 0.000223 S-Adenosyl-L-methionine + 0.295792 L-Arginine + 0.241055 L-Asparagine + 0.241055 L-Aspartate + 54.1248 ATP + 0.005205 Calcium + 0.005205 Chloride + 0.000576 Coenzyme A + 0.0001 Cobalt + 0.133508 CTP + 0.000709 Copper + 0.09158 L-Cysteine + 0.026166 DATP + 0.027017 DCTP + 0.027017 DGTP + 0.026166 DTTP + 0.000223 Flavin adenine dinucleotide oxidized + 0.006715 Iron (II) + 0.007808 Iron (III) + 0.26316 L-Glutamine + 0.26316 L-Glutamate + 0.612638 Glycine + 0.215096 GTP + 48.6015 H_2O + 0.094738 L-Histidine + 0.290529 L-Isoleucine + 0.195193 Potassium + 0.450531 L-Leucine + 0.343161 L-Lysine + 0.153686 L-Methionine + 0.008675 Magnesium + 0.000223 5,10-Methylenetetrahydrofolate + 0.000691 Manganese + 0.0001 Menaquinol 8 + 0.001831 Nicotinamide adenine dinucleotide + 0.000447 Nicotinamide adenine dinucleotide phosphate + 0.185265 L-Phenylalanine + 0.221055 L-Proline + 0.000223 Pyridoxal 5'-phosphate + 0.000223 Riboflavin + 0.215792 L-Serine + 0.004338 Sulfate + 0.000223 5,6,7,8-Tetrahydrofolate + 0.000223 Thiamine diphosphate + 0.253687 L-Threonine + 0.056843 L-Tryptophan + 0.137896 L-Tyrosine + 0.1 Undecaprenyl-diphospho-N-acetylmuramoyl-(N-acetylglucosamine)-L-ala-D-glu-meso-2,6-diaminopimeloyl-D-ala-D-ala + 0.144104 UTP + 0.423162 L-Valine + 0.000341 Zinc => 53.95 ADP + 53.95 H+ + 53.9457 Phosphate + 0.773903 Diphosphate  (cytosol)

38. Sulfur diffusion
   Sulfur [extracellular space] <=> Sulfur [cytosol]
   Genes: none (spontaneous)
   MetaNetX MNXR104658

39. Gly-Leu aminopeptidase
   Gly-Leu + H_2O <=> Glycine + H+ + L-Leucine  (cytosol)
   Genes: WP_023467576.1
   MetaNetX MNXR157872

40. Glycine-cleavage complex
   GcvH N6-(lipoyl)lysine + Glycine + H+ => CO_2 + S-Aminomethyldihydrolipoylprotein (gcvH)  (cytosol)
   Genes: WP_029342437.1 and WP_055966861.1 and WP_055966865.1
   MetaNetX MNXR157526

41. Glycine cleavage complex
   S-Aminomethyldihydrolipoylprotein (gcvH) + 5,6,7,8-Tetrahydrofolate => Dihydrolipolprotein (gcvH) + 5,10-Methylenetetrahydrofolate + Ammonium  (cytosol)
   Genes: WP_029342437.1 and WP_055966867.1
   MetaNetX MNXR157527

42. Glycine-cleavage complex
   Dihydrolipolprotein (gcvH) + Nicotinamide adenine dinucleotide <=> GcvH N6-(lipoyl)lysine + H+ + Nicotinamide adenine dinucleotide - reduced  (cytosol)
   Genes: WP_029342176.1 and WP_029342437.1
   MetaNetX MNXR157528

43. Gly-Cys aminopeptidase
   Gly-Cys + H_2O <=> L-Cysteine + Glycine + H+  (cytosol)
   Genes: WP_023467576.1
   MetaNetX MNXR157861

44. Tryptophanase  L cysteine, EC 4.4.1.1, 4.4.1.28, 4.4.1.8
   L-Cysteine + H_2O => Hydrogen sulfide + Ammonium + Pyruvate  (cytosol)
   Genes: WP_023469163.1
   Rhea 24931, 24932; KEGG R00782; MetaNetX MNXR96994

45. Cysteine synthase, EC 2.5.1.47, 2.5.1.65
   O-Acetyl-L-serine + Hydrogen sulfide => Acetate + L-Cysteine + H+  (cytosol)
   Genes: WP_023466565.1
   Rhea 14829, 14830; KEGG R00897; MetaNetX MNXR97007

46. H2s transport (diffusion)
   Hydrogen sulfide [cytosol] <=> Hydrogen sulfide [extracellular space]
   Genes: none (spontaneous)
   MetaNetX MNXR100494

47. O-succinylhomoserine lyase (H2S), EC 2.5.1.-, 2.5.1.48
   Hydrogen sulfide + O-Succinyl-L-homoserine <=> H+ + L-Homocysteine + Succinate  (cytosol)
   Genes: WP_023469163.1
   Rhea 27826, 27827; KEGG R01288; MetaNetX MNXR104382

48. Cystathionine gamma-lyase
   O-Acetyl-L-serine + L-Homocysteine => Acetate + L-Cystathionine + H+  (cytosol)
   Genes: WP_023469163.1
   KEGG R10305; MetaNetX MNXR113661

49. Succinate dehydrogenase dehydrogenase (menaquinone 8 as acceptor)
   Flavin adenine dinucleotide oxidized + 2 H+ + Menaquinone 7 + Succinate => Flavin adenine dinucleotide reduced + Fumarate + Menaquinol 7  (cytosol)
   Genes: WP_023468986.1 and WP_023468987.1
   MetaNetX MNXR162796

50. Menaquinol oxidase  71 protons
   2 H+ [cytosol] + Menaquinol 7 [cytosol] + 0.5 O_2 [cytosol] => H_2O [cytosol] + 2 H+ [extracellular space] + Menaquinone 7 [cytosol]
   Genes: WP_023468824.1 or WP_055969860.1 or (WP_023468858.1 and WP_023468859.1)
   MetaNetX MNXR97037

51. Tetrapeptide L,D-carboxypeptidase
   L-alanine-D-glutamate-meso-2,6-diaminoheptanedioate-D-alanine + H_2O => L-alanine-D-glutamate-meso-2,6-diaminoheptanedioate + D-Alanine  (cytosol)
   Genes: WP_023467681.1 or WP_055968449.1
   MetaNetX MNXR192670

52. Tetrapeptide (LalaDgluMdapDala) transport via ABC system (periplasm)
   L-alanine-D-glutamate-meso-2,6-diaminoheptanedioate-D-alanine [periplasm] + ATP [cytosol] + H_2O [cytosol] => L-alanine-D-glutamate-meso-2,6-diaminoheptanedioate-D-alanine [cytosol] + ADP [cytosol] + H+ [cytosol] + Phosphate [cytosol]
   Genes: WP_029342826.1 or WP_055966670.1 or WP_055968194.1
   MetaNetX MNXR95050

53. UDP-N-acetylmuramate:L-alanyl-gamma-D-glutamyl-meso-diaminopimelate-D-alanine ligase
   L-alanine-D-glutamate-meso-2,6-diaminoheptanedioate-D-alanine + ATP + UDP-N-acetylmuramate => ADP + H+ + Phosphate + UDP-N-acetylmuramoyl-L-alanyl-D-gamma-glutamyl-meso-2,6-diaminopimelate-D-alanine  (cytosol)
   MetaNetX MNXR152273

54. UDP-N-acetylmuramoyl-L-alanyl-D-gamma-glutamyl-meso-2,6-diaminopimelate-D-alanine L,D-carboxypeptidase
   H_2O + UDP-N-acetylmuramoyl-L-alanyl-D-gamma-glutamyl-meso-2,6-diaminopimelate-D-alanine => D-Alanine + UDP-N-acetylmuramoyl-L-alanyl-D-gamma-glutamyl-meso-2,6-diaminopimelate  (cytosol)
   Genes: WP_023467681.1 or WP_055968449.1
   MetaNetX MNXR105116

55. 6-phospho-beta-galactosidase
   H_2O + Lactose-6-phosphate <=> D-Galactose 6-phosphate + Beta-D-Glucose  (cytosol)
   Genes: WP_023468233.1
   MetaNetX MNXR154114

56. 6PHBG_2
   Cellobiose 6 phosphate C12H21O14P + H_2O => D-Glucose 6-phosphate + D-Glucose + 2 H+  (cytosol)
   Genes: WP_055967726.1
   MetaNetX MNXR154116

57. Aldose 1-epimerase (glucose)
   D-Glucose (glc__bD[c]) <=> D-Glucose (glc__D[c])  (cytosol)
   Genes: WP_055970034.1 or WP_055970140.1
   MetaNetX MNXR134274

58. 4 acetamidobutyrate deacetylase, EC 3.5.1.63
   4 Acetamidobutanoate + H_2O => 4-Aminobutanoate + Acetate  (cytosol)
   Rhea 15897, 15898; KEGG R01987; MetaNetX MNXR95134

59. N-acetylmuramate 6-phosphate hydrolase, EC 4.2.1.126
   N-acetylmuramate 6-phosphate + H_2O => N-Acetyl-D-glucosamine 6-phosphate + D-Lactate  (cytosol)
   Genes: WP_055969441.1
   Rhea 26410, 26411; MetaNetX MNXR151353

60. N-Acetylneuraminate pyruvate-lyase, EC 2.5.1.56
   N-Acetyl-D-mannosamine + H_2O + Phosphoenolpyruvate <=> N-Acetylneuraminate + Phosphate  (cytosol)
   Rhea 19273, 19274; MetaNetX MNXR190121

61. Acid phosphatase (FMN), EC 3.1.3.102, 3.1.3.2
   FMN C17H19N4O9P + H_2O => Phosphate + Riboflavin  (cytosol)
   Genes: WP_023469513.1
   Rhea 35587, 35588; KEGG R00548; MetaNetX MNXR192636

62. Flavin reductase, EC 1.5.1.30, 1.5.1.41
   H+ + Nicotinamide adenine dinucleotide phosphate - reduced + Riboflavin => Nicotinamide adenine dinucleotide phosphate + Reduced riboflavin  (cytosol)
   Genes: WP_055968278.1
   Rhea 19377, 19378; MetaNetX MNXR153582

63. Fe-enterobactin reduction (Fe(III)-unloading)
   2 Fe-enterobactin + Reduced riboflavin => 2 Enterochelin + 2 Iron (II) + 2 H+ + Riboflavin  (cytosol)
   MetaNetX MNXR99545

64. Enterochelin transport (secretion)
   Enterochelin [cytosol] + H+ [periplasm] => Enterochelin [periplasm] + H+ [cytosol]
   Genes: WP_035397645.1 or WP_055967150.1
   Rhea 29435, 29436; MetaNetX MNXR151367

65. Enterochelin transport (secretion periplasm)
   Enterochelin [periplasm] + H+ [periplasm] => Enterochelin [extracellular space] + H+ [cytosol]

66. Iron (Fe+2) transport out via proton antiport (periplasm)
   Iron (II) [cytosol] + H+ [periplasm] => Iron (II) [periplasm] + H+ [cytosol]
   Genes: WP_035398151.1
   Rhea 29439, 29440; MetaNetX MNXR99506

67. Iron (II) transport via ABC system (GTP) (periplasm)
   Iron (II) [periplasm] + GTP [cytosol] + H_2O [cytosol] => Iron (II) [cytosol] + GDP [cytosol] + H+ [cytosol] + Phosphate [cytosol]
   Genes: WP_023468646.1 or WP_023469852.1
   MetaNetX MNXR191079

68. Iron(II) transport out via antiport (periplasm)
   Iron (II) [cytosol] + H+ [periplasm] + Potassium [periplasm] => Iron (II) [periplasm] + H+ [cytosol] + Potassium [cytosol]
   Genes: WP_035399222.1 or WP_055966627.1 or (WP_023466924.1 and WP_035399222.1) or (WP_023466924.1 and WP_055966627.1)
   MetaNetX MNXR99507

69. Iron (II) transport via ABC system (periplasm)
   ATP [cytosol] + Iron (II) [periplasm] + H_2O [cytosol] => ADP [cytosol] + Iron (II) [cytosol] + H+ [cytosol] + Phosphate [cytosol]
   Genes: WP_023467500.1 or WP_023468943.1 or WP_023469852.1 or WP_053452483.1
   MetaNetX MNXR99504

70. Ferrypyoverdine  dissociation reduction  Pputida specific
   2 Ferrypyoverdine P putida KT2440 specific + Reduced pyrroloquinoline-quinone <=> 2 Iron (II) + 2 H+ + Pyrroloquinoline-quinone + 2 Pyoverdine P putida specific  (periplasm)
   MetaNetX MNXR157443

71. Alcohol dehydrogenase  forward rxn  ethanol   acetaldehyde
   Ethanol + Pyrroloquinoline-quinone => Acetaldehyde + Reduced pyrroloquinoline-quinone  (periplasm)
   MetaNetX MNXR95731

72. Pyoverdine export system
   ATP [cytosol] + H_2O [cytosol] + Pyoverdine P putida specific [periplasm] => ADP [cytosol] + H+ [cytosol] + Phosphate [cytosol] + Pyoverdine P putida specific [extracellular space]
   Genes: WP_055968249.1

73. Ferripyoverdine complex formation  P putida KT2440 specific
   Iron (III) + Pyoverdine P putida specific <=> Ferrypyoverdine P putida KT2440 specific  (extracellular space)
   Genes: none (spontaneous)
   MetaNetX MNXR157445

74. Ferrypioverdine  Pputida specific  Ton dependent transport
   Ferrypyoverdine P putida KT2440 specific [extracellular space] + H+ [periplasm] => Ferrypyoverdine P putida KT2440 specific [periplasm] + H+ [cytosol]

75. Potassium transport via uniport (facilitated diffusion)
   Potassium [extracellular space] <=> Potassium [cytosol]
   Genes: WP_235147642.1
   Rhea 29463, 29464; MetaNetX MNXR100950

76. Ferroxamine reductase
   2 Generic ferrioxamine-Fe-III + Reduced riboflavin => 2 Iron (II) + 2 Ferroxamine minus Fe(3) + 2 H+ + Riboflavin  (cytosol)
   MetaNetX MNXR152157

77. Ferroxamine (minus Fe3) secretion (to periplasm)
   Ferroxamine minus Fe(3) [cytosol] + H+ [periplasm] => Ferroxamine minus Fe(3) [periplasm] + H+ [cytosol]
   MetaNetX MNXR99555

78. Ferroxamine (minus Fe3) secretion (to extracellular)
   Ferroxamine minus Fe(3) [periplasm] + H+ [periplasm] => Ferroxamine minus Fe(3) [extracellular space] + H+ [cytosol]

79. Acetoin transport via ABC system
   R Acetoin [extracellular space] + ATP [cytosol] + H_2O [cytosol] => R Acetoin [cytosol] + ADP [cytosol] + H+ [cytosol] + Phosphate [cytosol]
   Genes: WP_055968314.1 or (WP_023469525.1 and WP_055968314.1)
   MetaNetX MNXR95424

80. Acetoin dehydrogenase
   R Acetoin + Coenzyme A + Nicotinamide adenine dinucleotide => Acetaldehyde + Acetyl-CoA + H+ + Nicotinamide adenine dinucleotide - reduced  (cytosol)
   Genes: WP_055970146.1 or (WP_023469064.1 and WP_055968779.1 and WP_055968781.1)
   MetaNetX MNXR190573

81. Acetyl CoA C acyltransferase  dodecanoyl CoA
   Acetyl-CoA + Dodecanoyl CoA n C120CoA <=> 3-Oxotetradecanoyl-CoA + Coenzyme A  (cytosol)
   Genes: WP_055968856.1
   MetaNetX MNXR95202

82. Glycine betaine CoA C acetyltransferase
   Coenzyme A + 3 dehydrocarnitine coenzyme A <=> Acetyl-CoA + Glycine betaine coenzyme A  (cytosol)
   Genes: WP_055967235.1
   MetaNetX MNXR157846

83. B-ketoacyl synthetase (n-C18:1)
   Acetyl-CoA + 22 H+ + 8 Malonyl CoA + 15 Nicotinamide adenine dinucleotide phosphate - reduced => 8 CO_2 + 9 Coenzyme A + 7 H_2O + 15 Nicotinamide adenine dinucleotide phosphate + Octadecenoate (n-C18:1)  (cytosol)
   Genes: (WP_023468879.1 and WP_023468901.1 and WP_023468902.1 and WP_035396761.1 and WP_035396763.1) or (WP_023468901.1 and WP_023469477.1 and WP_035396761.1 and WP_035396763.1 and WP_055966547.1)
   MetaNetX MNXR100915

84. Acetoin efflux  via ABC system
   R Acetoin [cytosol] + ATP [cytosol] + H_2O [cytosol] => R Acetoin [extracellular space] + ADP [cytosol] + H+ [cytosol] + Phosphate [cytosol]
   Genes: WP_023469525.1 and WP_055968314.1
   MetaNetX MNXR95425

85. ADPribose diphosphatase
   ADPribose + H_2O => AMP + 2 H+ + Alpha-D-Ribose 5-phosphate  (cytosol)
   Genes: WP_023467674.1
   KEGG R01054; MetaNetX MNXR152012

86. Ribose 5-phosphate phosphatase
   H_2O + Alpha-D-Ribose 5-phosphate => Phosphate + D-Ribose  (cytosol)
   Genes: WP_023469706.1
   MetaNetX MNXR188742

87. N-Acetyl-D-glucosamine(anhydrous)N-Acetylmuramyl-tripeptide amidase
   N-Acetyl-D-glucosamine(anhydrous)N-Acetylmuramyl-tripeptide + H_2O => L-alanine-D-glutamate-meso-2,6-diaminoheptanedioate + N-Acetyl-D-glucosamine(anhydrous)N-Acetylmuramic acid  (cytosol)
   Genes: WP_055968486.1
   MetaNetX MNXR192674

88. N-Acetyl-D-glucosamine(anhydrous)N-Acetylmuramyl beta -1,4-N-acetylglucosaminidase
   N-Acetyl-D-glucosamine(anhydrous)N-Acetylmuramic acid + H_2O => N-Acetyl-D-glucosamine + 1,6-anhydrous-N-Acetylmuramate  (cytosol)
   Genes: WP_055967295.1
   MetaNetX MNXR190619

89. 1,6-anhydrous-N-Acetylmuramate kinase
   1,6-anhydrous-N-Acetylmuramate + ATP + H_2O => N-acetylmuramate 6-phosphate + ADP + H+  (cytosol)
   MetaNetX MNXR152984

90. N-Acetyl-D-glucosamine(anhydrous)N-Acetylmuramyl-tripeptide beta -1,4-N-acetylglucosaminidase
   N-Acetyl-D-glucosamine(anhydrous)N-Acetylmuramyl-tripeptide + H_2O => N-Acetyl-D-glucosamine + 1,6-anhydrous-N-Acetylmuramyl-tripeptide  (cytosol)
   Genes: WP_055967295.1
   MetaNetX MNXR152895

91. Anhydrous-N-Acetylmuramyl-tripeptide amidase
   1,6-anhydrous-N-Acetylmuramyl-tripeptide + H_2O => L-alanine-D-glutamate-meso-2,6-diaminoheptanedioate + 1,6-anhydrous-N-Acetylmuramate  (cytosol)
   Genes: WP_055968486.1
   MetaNetX MNXR152961

92. N-Acetyl-D-glucosamine(anhydrous)N-Acetylmuramyl-tetrapeptide amidase
   N-Acetyl-D-glucosamine(anhydrous)N-Acetylmuramyl-tetrapeptide + H_2O => L-alanine-D-glutamate-meso-2,6-diaminoheptanedioate-D-alanine + N-Acetyl-D-glucosamine(anhydrous)N-Acetylmuramic acid  (cytosol)
   Genes: WP_055968486.1
   MetaNetX MNXR152897

93. N-Acetyl-D-glucosamine(anhydrous)N-Acetylmuramyl-tetrapeptide L,D-carboxypeptidase
   N-Acetyl-D-glucosamine(anhydrous)N-Acetylmuramyl-tetrapeptide + H_2O => D-Alanine + N-Acetyl-D-glucosamine(anhydrous)N-Acetylmuramyl-tripeptide  (cytosol)
   Genes: WP_023467681.1 or WP_055968449.1
   MetaNetX MNXR152899

94. N-Acetyl-D-glucosamine(anhydrous)N-Acetylmuramyl-tetrapeptide beta -1,4-N-acetylglucosaminidase
   N-Acetyl-D-glucosamine(anhydrous)N-Acetylmuramyl-tetrapeptide + H_2O => N-Acetyl-D-glucosamine + 1,6-anhydrous-N-Acetylmuramyl-tetrapeptide  (cytosol)
   Genes: WP_055967295.1
   MetaNetX MNXR152901

95. Anhydrous-N-Acetylmuramyl-tetrapeptide amidase
   1,6-anhydrous-N-Acetylmuramyl-tetrapeptide + H_2O => L-alanine-D-glutamate-meso-2,6-diaminoheptanedioate-D-alanine + 1,6-anhydrous-N-Acetylmuramate  (cytosol)
   Genes: WP_055968486.1
   MetaNetX MNXR152963

96. Anhydrous-N-Acetylmuramyl-tetrapeptide L,D-carboxypeptidase
   1,6-anhydrous-N-Acetylmuramyl-tetrapeptide + H_2O => D-Alanine + 1,6-anhydrous-N-Acetylmuramyl-tripeptide  (cytosol)
   Genes: WP_023467681.1 or WP_055968449.1
   MetaNetX MNXR152965

97. D-alanyl-D-alanine (DalaDala) transport via ABC system (periplasm)
   D-Alanyl-D-alanine [periplasm] + ATP [cytosol] + H_2O [cytosol] => ADP [cytosol] + D-Alanyl-D-alanine [cytosol] + H+ [cytosol] + Phosphate [cytosol]
   Genes: WP_055968194.1 or (WP_055967485.1 and WP_055968194.1)
   MetaNetX MNXR190642

98. Dipeptide transport via ABC system ala-gln
   Ala-Gln [extracellular space] + ATP [cytosol] + H_2O [cytosol] => ADP [cytosol] + Ala-Gln [cytosol] + H+ [cytosol] + Phosphate [cytosol]
   Genes: WP_023469735.1
   MetaNetX MNXR154531

99. Dipeptide transport via ABC system ala-gly
   L-alanylglycine [extracellular space] + ATP [cytosol] + H_2O [cytosol] => ADP [cytosol] + L-alanylglycine [cytosol] + H+ [cytosol] + Phosphate [cytosol]
   Genes: WP_023469735.1
   MetaNetX MNXR154534

100. Dipeptide transport via ABC system ala-his
   Ala-His [extracellular space] + ATP [cytosol] + H_2O [cytosol] => ADP [cytosol] + Ala-His [cytosol] + H+ [cytosol] + Phosphate [cytosol]
   Genes: WP_023469735.1
   MetaNetX MNXR154539

101. Dipeptide transport via ABC system ala-leu
   Ala-Leu [extracellular space] + ATP [cytosol] + H_2O [cytosol] => ADP [cytosol] + Ala-Leu [cytosol] + H+ [cytosol] + Phosphate [cytosol]
   Genes: WP_023469735.1
   MetaNetX MNXR154541

102. Dipeptide transport via ABC system ala-thr
   Ala-L-Thr-L [extracellular space] + ATP [cytosol] + H_2O [cytosol] => ADP [cytosol] + Ala-L-Thr-L [cytosol] + H+ [cytosol] + Phosphate [cytosol]
   Genes: WP_023469735.1
   MetaNetX MNXR154547

103. L-alanine transport via ABC system
   L-Alanine [extracellular space] + ATP [cytosol] + H_2O [cytosol] => ADP [cytosol] + L-Alanine [cytosol] + H+ [cytosol] + Phosphate [cytosol]
   Genes: WP_035396804.1 or WP_041255311.1 or WP_055967221.1
   MetaNetX MNXR95703

104. Aldehyde dehydrogenase  propanal  NAD
   H_2O + Nicotinamide adenine dinucleotide + Propanal => 2 H+ + Nicotinamide adenine dinucleotide - reduced + Propionate (n-C3:0)  (cytosol)
   Genes: WP_023467170.1 or WP_055970164.1
   MetaNetX MNXR95751

105. Aldehyde dehydrogenase (propanal, NADP)
   H_2O + Nicotinamide adenine dinucleotide phosphate + Propanal => 2 H+ + Nicotinamide adenine dinucleotide phosphate - reduced + Propionate (n-C3:0)  (cytosol)
   Genes: WP_023469114.1 or WP_055968451.1
   MetaNetX MNXR95754

106. Aldehyde dehydrogenase (butanal, NAD)
   Butanal + H_2O + Nicotinamide adenine dinucleotide => Butyrate (n-C4:0) + 2 H+ + Nicotinamide adenine dinucleotide - reduced  (cytosol)
   Genes: WP_023467170.1 or WP_055970164.1
   MetaNetX MNXR95755

107. Aldehyde dehydrogenase  methylmalonate semialdehyde  NAD
   H_2O + S Methylmalonate semialdehyde + Nicotinamide adenine dinucleotide => 2 H+ + Methylmalonate + Nicotinamide adenine dinucleotide - reduced  (cytosol)
   Genes: WP_023467170.1 or WP_055970164.1
   KEGG R03869; MetaNetX MNXR192679

108. ALDH_1
   H_2O + (S)-Methylmalonate semialdehyde + Nicotinamide adenine dinucleotide <=> 2 H+ + Methylmalonate + Nicotinamide adenine dinucleotide - reduced  (cytosol)
   MetaNetX MNXR192678

109. Aminopeptidase
   H_2O + Proline-histidine-glutamine tripeptide => L-Glutamate + L-Histidine + L-Proline  (cytosol)
   Genes: WP_023467576.1
   MetaNetX MNXR154648

110. Glutamyl-tRNA synthetase
   ATP + L-Glutamate + TRNA (Glu) => AMP + L-Glutamyl-tRNA(Glu) + Diphosphate  (cytosol)
   Genes: WP_023466595.1
   MetaNetX MNXR145080

111. Aminopeptidase
   H_2O + Lysine-glutamine-glycine tripeptide => L-Glutamate + Glycine + L-Lysine  (cytosol)
   Genes: WP_023467576.1
   MetaNetX MNXR154649

112. Gly-Phe aminopeptidase
   Gly-Phe + H_2O <=> Glycine + H+ + L-Phenylalanine  (cytosol)
   Genes: WP_023467576.1
   MetaNetX MNXR157881

113. Gly-Try aminopeptidase
   Gly-Tyr + H_2O <=> Glycine + H+ + L-Tyrosine  (cytosol)
   Genes: WP_023467576.1
   MetaNetX MNXR157886

114. L amino acid ligase  L glycine L glycine
   ATP + 2 Glycine => ADP + Glycylglycine + H+ + Phosphate  (cytosol)
   MetaNetX MNXR100956

115. L Phenylalanine tetrahydrobiopterinoxygen oxidoreductase  Tetrahydromonapterin
   O_2 + L-Phenylalanine + Tetrahydromonapterin => Dihydromonapterin + H_2O + L-Tyrosine  (cytosol)
   Genes: WP_055967147.1
   MetaNetX MNXR160669

116. Dihydromonapterin reductase
   Dihydromonapterin + H+ + Nicotinamide adenine dinucleotide - reduced => Nicotinamide adenine dinucleotide + Tetrahydromonapterin  (cytosol)
   MetaNetX MNXR155800

117. Aminopeptidase
   Glycine-glycine-glutamine tripeptide + H_2O => L-Glutamine + 2 Glycine  (cytosol)
   Genes: WP_023467576.1
   MetaNetX MNXR154650

118. Glutamate synthase (ferredoxin)
   2-Oxoglutarate + 2 Reduced ferredoxin + L-Glutamine + 2 H+ => 2 Oxidized ferredoxin + 2 L-Glutamate  (cytosol)
   Genes: WP_055969760.1
   KEGG R00021; MetaNetX MNXR100245

119. MNXR84838
   2-Oxoglutarate + Coenzyme A + 2 Oxidized ferredoxin => CO_2 + 2 Reduced ferredoxin + H+ + Succinyl-CoA  (cytosol)
   KEGG R01197; MetaNetX MNXR189106

120. 3-oxoadipate CoA-transferase, EC 2.8.3.6
   3-Oxoadipate + Succinyl-CoA => 3-Oxoadipyl-CoA + Succinate  (cytosol)
   Rhea 12048, 12049; KEGG R02990; MetaNetX MNXR190460

121. 3 oxoacid CoA transferase  Succinyl CoA dehydrocarnitine
   3 dehydrocarnitine + Succinyl-CoA => 3 dehydrocarnitine coenzyme A + Succinate  (cytosol)
   Genes: WP_055967230.1
   MetaNetX MNXR160151

122. Succinyl-coA reductase (NADPH), EC 1.2.1.76
   H+ + Nicotinamide adenine dinucleotide phosphate - reduced + Succinyl-CoA <=> Coenzyme A + Nicotinamide adenine dinucleotide phosphate + Succinic semialdehyde  (cytosol)
   Genes: WP_023466816.1
   Rhea 26450, 26451; KEGG R09280; MetaNetX MNXR188864

123. Succinate-semialdehyde dehydrogenase (NAD), EC 1.2.1.16, 1.2.1.24
   H_2O + Nicotinamide adenine dinucleotide + Succinic semialdehyde => 2 H+ + Nicotinamide adenine dinucleotide - reduced + Succinate  (cytosol)
   Genes: WP_023468478.1
   Rhea 13217, 13218; KEGG R00713; MetaNetX MNXR104540

124. Imidazole glycerol 3 phosphate synthase, EC 2.4.2.-, 4.1.3.-
   L-Glutamine + 5-[(5-phospho-1-deoxyribulos-1-ylamino)methylideneamino]-1-(5-phosphoribosyl)imidazole-4-carboxamide => 5-Amino-1-(5-Phospho-D-ribosyl)imidazole-4-carboxamide + D-erythro-1-(Imidazol-4-yl)glycerol 3-phosphate + L-Glutamate + H+  (cytosol)
   Genes: WP_023469185.1
   Rhea 24793, 24794; KEGG R04558; MetaNetX MNXR188249

125. Pyridoxal-5-phosphate synthase
   Glyceraldehyde 3-phosphate + L-Glutamine + D-Ribulose 5-phosphate => L-Glutamate + 3 H_2O + H+ + Phosphate + Pyridoxal 5'-phosphate  (cytosol)
   Genes: WP_023469872.1 and WP_055969536.1
   MetaNetX MNXR146192

126. Aminopeptidase
   H_2O + Serine-glutamine-glycine tripeptide => L-Glutamate + Glycine + L-Serine  (cytosol)
   Genes: WP_023467576.1
   MetaNetX MNXR154651

127. L-serine dehydrogenase, EC 1.1.1.276
   Nicotinamide adenine dinucleotide phosphate + L-Serine <=> 2-Aminomalonate semialdehyde + H+ + Nicotinamide adenine dinucleotide phosphate - reduced  (cytosol)
   Genes: WP_023468374.1 or WP_055968128.1
   Rhea 21596, 21597; KEGG R06126; MetaNetX MNXR101242

128. D-serine dehydrogenase
   Nicotinamide adenine dinucleotide phosphate + D-Serine <=> 2-Aminomalonate semialdehyde + H+ + Nicotinamide adenine dinucleotide phosphate - reduced  (cytosol)
   Genes: WP_055968128.1
   Rhea 30107, 30108; MetaNetX MNXR97797

129. L-serine deaminase, EC 4.3.1.15, 4.3.1.17, 4.3.1.19
   L-Serine => Ammonium + Pyruvate  (cytosol)
   Genes: WP_023468754.1 and WP_023468755.1
   Rhea 19169, 19170; KEGG R00220; MetaNetX MNXR146410

130. Pyruvate acetaldehydetransferase (decarboxylating)
   2 H+ + Pyruvate + Thiamine diphosphate => 2-(alpha-Hydroxyethyl)thiamine diphosphate + CO_2  (cytosol)
   Genes: WP_053452454.1
   MetaNetX MNXR154212

131. 2-aceto-2-hydroxybutanoate synthase
   2-(alpha-Hydroxyethyl)thiamine diphosphate + 2-Oxobutanoate => (S)-2-Aceto-2-hydroxybutanoate + H+ + Thiamine diphosphate  (cytosol)
   Genes: WP_053452454.1
   MetaNetX MNXR154198

132. 2-alpha-Hydroxyethylthiamine diphosphate lipoamide
   Hydroxy ethyl Thiamin diphosphate + Lipoamide <=> S-Acetyldihydrolipoamide + Thiamine diphosphate  (cytosol)
   Genes: WP_023468851.1 and WP_023468852.1
   MetaNetX MNXR154211

133. Acetolactate synthase
   2-(alpha-Hydroxyethyl)thiamine diphosphate + Pyruvate => (S)-2-Acetolactate + H+ + Thiamine diphosphate  (cytosol)
   Genes: WP_053452454.1
   MetaNetX MNXR154213

134. Pyruvate flavodoxin oxidoreductase, EC 1.2.7.-, 1.2.7.1
   Coenzyme A + Flavodoxin (oxidized) - obsolete + H+ + Pyruvate => Acetyl-CoA + CO_2 + Flavodoxin (reduced) - obsolete  (cytosol)
   Genes: WP_055969417.1
   MetaNetX MNXR145922

135. B-ketoacyl synthetase (n-C16:1)
   Acetyl-CoA + 19 H+ + 7 Malonyl CoA + 13 Nicotinamide adenine dinucleotide phosphate - reduced => 7 CO_2 + 8 Coenzyme A + 6 H_2O + Hexadecenoate (n-C16:1) + 13 Nicotinamide adenine dinucleotide phosphate  (cytosol)
   Genes: (WP_023468879.1 and WP_023468901.1 and WP_023468902.1 and WP_035396761.1 and WP_035396763.1) or (WP_023468901.1 and WP_023469477.1 and WP_035396761.1 and WP_035396763.1 and WP_055966547.1)
   MetaNetX MNXR100923

136. Aminopeptidase (pro-gly)
   H_2O + L-Prolinylglycine => Glycine + L-Proline  (cytosol)
   Genes: WP_023467628.1 or WP_055968830.1
   Rhea 28799, 28800; MetaNetX MNXR152982

137. ATP amine hydrolysis (spontaneous), EC 3.5.4.17, 3.5.4.18
   ATP + H_2O + H+ => ITP + Ammonium  (cytosol)
   Genes: none (spontaneous)
   Rhea 13037, 13038; KEGG R00088; MetaNetX MNXR190722

138. Adentylate kinase (ITP)
   AMP + ITP <=> ADP + IDP  (cytosol)
   Genes: WP_023466643.1
   Rhea 29867, 29868; MetaNetX MNXR190163

139. ID6P
   D-Fructose 6-phosphate + ITP => D-Fructose 1,6-bisphosphate + H+ + IDP  (cytosol)
   Genes: WP_217448980.1
   KEGG R00770; MetaNetX MNXR173116

140. Nucleoside-triphosphatase (ITP), EC 3.6.1.5
   H_2O + ITP => H+ + IDP + Phosphate  (cytosol)
   Genes: WP_055966661.1
   Rhea 28330, 28331; KEGG R00719; MetaNetX MNXR189684

141. Cadmium (Cd+2) ABC transporter (periplasm), EC 3.6.3.3, 3.6.3.46
   ATP [cytosol] + Cadmium [cytosol] + H_2O [cytosol] => ADP [cytosol] + Cadmium [periplasm] + H+ [cytosol] + Phosphate [cytosol]
   Genes: WP_017474135.1 or WP_082486908.1
   Rhea 12132, 12133; MetaNetX MNXR96495

142. Cadmium (Cd+2) transport via diffusion (extracellular to periplasm)
   Cadmium [extracellular space] <=> Cadmium [periplasm]
   Genes: WP_055969603.1
   Rhea 28707, 28708; MetaNetX MNXR96499

143. Cadmium (+2) transport in via permease (no H+)
   Cadmium [periplasm] => Cadmium [cytosol]
   Genes: WP_023467025.1
   Rhea 28707, 28708; MetaNetX MNXR96499

144. Cadmium (Cd+2) transport out via proton antiport (periplasm)
   Cadmium [cytosol] + H+ [periplasm] => Cadmium [periplasm] + H+ [cytosol]
   Genes: WP_023466748.1 or WP_035398151.1
   Rhea 28739, 28740; MetaNetX MNXR96497

145. 3,5-cyclic-nucleotide phosphodiesterase
   Cyclic diguanosine monophosphate + H_2O => 5-Phosphoguanylyl(3->5)guanosine + H+  (cytosol)
   Genes: WP_023467148.1 or WP_023469298.1 or WP_035396409.1 or WP_050678842.1 or WP_050678843.1 or WP_055966617.1 or WP_055969016.1 or WP_055969624.1 or WP_055970116.1 or WP_055970200.1 or WP_156357190.1 or WP_235515941.1
   MetaNetX MNXR96524

146. Linear diguanylate phosphodiesterase
   5-Phosphoguanylyl(3->5)guanosine + H_2O => 2 GMP + H+  (cytosol)
   Genes: WP_055970116.1
   MetaNetX MNXR101036

147. Cellulose synthase  UDP forming
   H_2O [cytosol] + 4 UDPglucose [cytosol] => Cellulose (n=4 repeating units) [periplasm] + 4 H+ [cytosol] + 4 UDP [cytosol]
   MetaNetX MNXR155193

148. Endo 1 4 D glucanase cellolose
   Cellulose (n=4 repeating units) + H_2O => 2 Cellobiose  (periplasm)
   MetaNetX MNXR96584

149. Beta glucosidase  periplasmic
   Cellobiose + H_2O => 2 D-Glucose  (periplasm)
   KEGG R00306; MetaNetX MNXR151542

150. D-glucose transport via ABC system (periplasm), EC 3.6.3.17
   ATP [cytosol] + D-Glucose [periplasm] + H_2O [cytosol] => ADP [cytosol] + D-Glucose [cytosol] + H+ [cytosol] + Phosphate [cytosol]
   Genes: WP_023467238.1 or WP_029342029.1 or WP_055970217.1
   MetaNetX MNXR100236

151. Cellulose export system
   Cellulose (n=4 repeating units) [periplasm] => Cellulose (n=4 repeating units) [extracellular space]
   MetaNetX MNXR142935

152. L-Cysteinylglycine (Cys-Gly) transport via ABC system (periplasm)
   ATP [cytosol] + Cys Gly [periplasm] + H_2O [cytosol] => ADP [cytosol] + Cys Gly [cytosol] + H+ [cytosol] + Phosphate [cytosol]
   Genes: WP_055968194.1 or (WP_055967485.1 and WP_055968194.1)
   MetaNetX MNXR96656

153. Choline transport via ABC system (periplasm)
   ATP [cytosol] + Choline [periplasm] + H_2O [cytosol] => ADP [cytosol] + Choline [cytosol] + H+ [cytosol] + Phosphate [cytosol]
   Genes: WP_055968320.1
   Rhea 38715, 38716; MetaNetX MNXR96691

154. Choline transport via proton antiport (periplasm)
   Choline [cytosol] + H+ [periplasm] => Choline [periplasm] + H+ [cytosol]
   MetaNetX MNXR124047

155. Choline sulfate transport in via ABC system
   ATP [cytosol] + Choline sulfate [extracellular space] + H_2O [cytosol] => ADP [cytosol] + Choline sulfate [cytosol] + H+ [cytosol] + Phosphate [cytosol]
   Genes: WP_023467748.1 or WP_023469316.1
   MetaNetX MNXR96706

156. 4 carboxy 2 hydroxymuconate 6 semialdehyde dehydrogenase, EC 1.1.1.312, 1.2.1.60
   2-Hydroxy-5-carboxymethylmuconate-Semialdehyde + H_2O + Nicotinamide adenine dinucleotide => 5-Carboxymethyl-2-hydroxymuconate + 2 H+ + Nicotinamide adenine dinucleotide - reduced  (cytosol)
   Genes: WP_055970164.1
   Rhea 15681, 15682; MetaNetX MNXR152685

157. Cobalt (Co+2) ABC transporter (periplasm)
   ATP [cytosol] + Cobalt [cytosol] + H_2O [cytosol] => ADP [cytosol] + Cobalt [periplasm] + H+ [cytosol] + Phosphate [cytosol]
   Genes: WP_017474135.1 or WP_082486908.1
   Rhea 32779, 32780; MetaNetX MNXR96819

158. D-carnitine transport via ABC system (periplasm)
   ATP [cytosol] + D-Carnitine [periplasm] + H_2O [cytosol] => ADP [cytosol] + D-Carnitine [cytosol] + H+ [cytosol] + Phosphate [cytosol]
   Genes: WP_055968320.1
   MetaNetX MNXR190836

159. L-carnitine/D-carnitine antiporter (periplasm)
   D-Carnitine [cytosol] + L-Carnitine [periplasm] => D-Carnitine [periplasm] + L-Carnitine [cytosol]
   MetaNetX MNXR190842

160. Carnitine 3 dehydrogenase
   L-Carnitine + Nicotinamide adenine dinucleotide => 3 dehydrocarnitine + H+ + Nicotinamide adenine dinucleotide - reduced  (cytosol)
   MetaNetX MNXR155356

161. L-carnitine transport via ABC system (periplasm)
   ATP [cytosol] + L-Carnitine [periplasm] + H_2O [cytosol] => ADP [cytosol] + L-Carnitine [cytosol] + H+ [cytosol] + Phosphate [cytosol]
   Genes: WP_055968320.1
   Rhea 38719, 38720; MetaNetX MNXR96905

162. Chromate transport via ABC system (periplasm)
   ATP [cytosol] + Chromate [periplasm] + H_2O [cytosol] => ADP [cytosol] + Chromate [cytosol] + H+ [cytosol] + Phosphate [cytosol]
   Genes: WP_055967078.1
   MetaNetX MNXR96912

163. Chromate transport out via proton antiport (cytoplasm to periplasm)
   Chromate [cytosol] + H+ [periplasm] => Chromate [periplasm] + H+ [cytosol]
   Genes: WP_055969033.1
   MetaNetX MNXR153274

164. Copper (Cu+2) ABC transporter (periplasm), EC 3.6.3.4
   ATP [cytosol] + Copper [cytosol] + H_2O [cytosol] => ADP [cytosol] + Copper [periplasm] + H+ [cytosol] + Phosphate [cytosol]
   Genes: WP_017474135.1 or WP_082486908.1
   Rhea 10376, 10377; MetaNetX MNXR96950